# Biosynthesis of secondary metabolites - Paenibacillus bovis (part 1 of 3)
KEGG pathway pbv01110
Organism: Paenibacillus bovis (Prokaryotes > Bacteria > Bacilli > Paenibacillus)
Derived from the reference map by orthology, which does not show that the pathway is active here.
Class: Pathway map

Valine/isoleucine biosynthesis, pyruvate => valine / 2-oxobutanoate => isoleucine (module M00019, complete in this genome)
(1) Pyruvate <=> (S)-2-Acetolactate. (S)-2-Acetolactate + CO2 <=> 2 Pyruvate (R00226, EC 2.2.1.6). Catalysed by acetolactate synthase I/II/III large subunit: AR543_08050, AR543_09150, AR543_19495; acetolactate synthase I/III small subunit: AR543_09155.
(2) (S)-2-Acetolactate <=> 3-Hydroxy-3-methyl-2-oxobutanoic acid (R05071, EC 1.1.1.86). Catalysed by ketol-acid reductoisomerase: AR543_09160.
(3) 3-Hydroxy-3-methyl-2-oxobutanoic acid <=> (R)-2,3-Dihydroxy-3-methylbutanoate. (R)-2,3-Dihydroxy-3-methylbutanoate + NADP+ <=> 3-Hydroxy-3-methyl-2-oxobutanoic acid + NADPH + H+ (R04440, EC 1.1.1.86). Catalysed by ketol-acid reductoisomerase: AR543_09160.
- Alternative to steps 2-3: (S)-2-Acetolactate => (R)-2,3-Dihydroxy-3-methylbutanoate. (R)-2,3-Dihydroxy-3-methylbutanoate + NADP+ <=> (S)-2-Acetolactate + NADPH + H+ (R04439, EC 1.1.1.86). Catalysed by ketol-acid reductoisomerase: AR543_09160.
(4) (R)-2,3-Dihydroxy-3-methylbutanoate <=> 3-Methyl-2-oxobutanoic acid. (R)-2,3-Dihydroxy-3-methylbutanoate <=> 3-Methyl-2-oxobutanoic acid + H2O (R04441, EC 4.2.1.9). Catalysed by dihydroxy-acid dehydratase: AR543_19575.
(5) 3-Methyl-2-oxobutanoic acid <=> L-Valine. L-Valine + 2-Oxoglutarate <=> 3-Methyl-2-oxobutanoic acid + L-Glutamate (R01214, EC 2.6.1.42). Catalysed by branched-chain amino acid aminotransferase: AR543_01440.
(6) New starting compound: 2-Oxobutanoate <=> (S)-2-Aceto-2-hydroxybutanoate. Pyruvate + 2-Oxobutanoate <=> (S)-2-Aceto-2-hydroxybutanoate + CO2 (R08648, EC 2.2.1.6). Catalysed by acetolactate synthase I/II/III large subunit: AR543_08050, AR543_09150, AR543_19495; acetolactate synthase I/III small subunit: AR543_09155.
(7) (S)-2-Aceto-2-hydroxybutanoate <=> (R)-3-Hydroxy-3-methyl-2-oxopentanoate (R05069, EC 1.1.1.86). Catalysed by ketol-acid reductoisomerase: AR543_09160.
(8) (R)-3-Hydroxy-3-methyl-2-oxopentanoate <=> (R)-2,3-Dihydroxy-3-methylpentanoate. (R)-2,3-Dihydroxy-3-methylpentanoate + NADP+ <=> (R)-3-Hydroxy-3-methyl-2-oxopentanoate + NADPH + H+ (R05068, EC 1.1.1.86). Catalysed by ketol-acid reductoisomerase: AR543_09160.
(9) (R)-2,3-Dihydroxy-3-methylpentanoate <=> (S)-3-Methyl-2-oxopentanoic acid. (R)-2,3-Dihydroxy-3-methylpentanoate <=> (S)-3-Methyl-2-oxopentanoic acid + H2O (R05070, EC 4.2.1.9). Catalysed by dihydroxy-acid dehydratase: AR543_19575.
(10) (S)-3-Methyl-2-oxopentanoic acid <=> L-Isoleucine. L-Isoleucine + 2-Oxoglutarate <=> (S)-3-Methyl-2-oxopentanoic acid + L-Glutamate (R02199, EC 2.6.1.42). Catalysed by branched-chain amino acid aminotransferase: AR543_01440.

Histidine biosynthesis, PRPP => histidine (module M00026, complete in this genome)
(1) 5-Phospho-alpha-D-ribose 1-diphosphate <=> 1-(5-Phospho-D-ribosyl)-ATP. 1-(5-Phospho-D-ribosyl)-ATP + Diphosphate <=> ATP + 5-Phospho-alpha-D-ribose 1-diphosphate (R01071, EC 2.4.2.17). Catalysed by ATP phosphoribosyltransferase: AR543_03525; ATP phosphoribosyltransferase regulatory subunit: AR543_03520.
(2) 1-(5-Phospho-D-ribosyl)-ATP <=> Phosphoribosyl-AMP. 1-(5-Phospho-D-ribosyl)-ATP + H2O <=> Phosphoribosyl-AMP + Diphosphate (R04035, EC 3.6.1.31). Catalysed by phosphoribosyl-AMP cyclohydrolase / phosphoribosyl-ATP pyrophosphohydrolase: AR543_03555.
(3) Phosphoribosyl-AMP <=> 5-(5-Phospho-D-ribosylaminoformimino)-1-(5-phosphoribosyl)-imidazole-4-carboxamide. Phosphoribosyl-AMP + H2O <=> 5-(5-Phospho-D-ribosylaminoformimino)-1-(5-phosphoribosyl)-imidazole-4-carboxamide (R04037, EC 3.5.4.19). Catalysed by phosphoribosyl-AMP cyclohydrolase / phosphoribosyl-ATP pyrophosphohydrolase: AR543_03555.
(4) 5-(5-Phospho-D-ribosylaminoformimino)-1-(5-phosphoribosyl)-imidazole-4-carboxamide <=> N-(5'-Phospho-D-1'-ribulosylformimino)-5-amino-1-(5''-phospho-D-ribosyl)-4-imidazolecarboxamide (R04640, EC 5.3.1.16). Catalysed by phosphoribosylformimino-5-aminoimidazole carboxamide ribotide isomerase: AR543_03545.
(5) N-(5'-Phospho-D-1'-ribulosylformimino)-5-amino-1-(5''-phospho-D-ribosyl)-4-imidazolecarboxamide <=> D-erythro-1-(Imidazol-4-yl)glycerol 3-phosphate. N-(5'-Phospho-D-1'-ribulosylformimino)-5-amino-1-(5''-phospho-D-ribosyl)-4-imidazolecarboxamide + L-Glutamine <=> D-erythro-1-(Imidazol-4-yl)glycerol 3-phosphate + 1-(5'-Phosphoribosyl)-5-amino-4-imidazolecarboxamide + L-Glutamate (R04558, EC 4.3.2.10). Catalysed by imidazole glycerol-phosphate synthase subunit HisF: AR543_03550; imidazole glycerol-phosphate synthase subunit HisH: AR543_03540.
(6) D-erythro-1-(Imidazol-4-yl)glycerol 3-phosphate <=> 3-(Imidazol-4-yl)-2-oxopropyl phosphate. D-erythro-1-(Imidazol-4-yl)glycerol 3-phosphate <=> 3-(Imidazol-4-yl)-2-oxopropyl phosphate + H2O (R03457, EC 4.2.1.19). Catalysed by imidazoleglycerol-phosphate dehydratase: AR543_03535.
(7) 3-(Imidazol-4-yl)-2-oxopropyl phosphate <=> L-Histidinol phosphate. L-Histidinol phosphate + 2-Oxoglutarate <=> 3-(Imidazol-4-yl)-2-oxopropyl phosphate + L-Glutamate (R03243, EC 2.6.1.9). Catalysed by histidinol-phosphate aminotransferase: AR543_16480.
(8) L-Histidinol phosphate <=> L-Histidinol. L-Histidinol phosphate + H2O <=> L-Histidinol + Orthophosphate (R03013, EC 3.1.3.15). Catalysed by histidinol-phosphatase (PHP family): AR543_03560, AR543_20500.
(9) L-Histidinol <=> L-Histidinal. L-Histidinol + NAD+ <=> L-Histidinal + NADH + H+ (R03012, EC 1.1.1.23). Catalysed by histidinol dehydrogenase: AR543_03530.
(10) L-Histidinal <=> L-Histidine. L-Histidinal + H2O + NAD+ <=> L-Histidine + NADH + H+ (R01163, EC 1.1.1.23). Catalysed by histidinol dehydrogenase: AR543_03530.

C5 isoprenoid biosynthesis, non-mevalonate pathway (module M00096, complete in this genome)
(1) D-Glyceraldehyde 3-phosphate + Pyruvate <=> 1-Deoxy-D-xylulose 5-phosphate. Pyruvate + D-Glyceraldehyde 3-phosphate <=> 1-Deoxy-D-xylulose 5-phosphate + CO2 (R05636, EC 2.2.1.7). Catalysed by 1-deoxy-D-xylulose-5-phosphate synthase: AR543_16930.
(2) 1-Deoxy-D-xylulose 5-phosphate <=> 2-C-Methyl-D-erythritol 4-phosphate. 2-C-Methyl-D-erythritol 4-phosphate + NADP+ <=> 1-Deoxy-D-xylulose 5-phosphate + NADPH + H+ (R05688, EC 1.1.1.267). Catalysed by 1-deoxy-D-xylulose-5-phosphate reductoisomerase: AR543_11415.
(3) 2-C-Methyl-D-erythritol 4-phosphate <=> 4-(Cytidine 5'-diphospho)-2-C-methyl-D-erythritol. 2-C-Methyl-D-erythritol 4-phosphate + CTP <=> 4-(Cytidine 5'-diphospho)-2-C-methyl-D-erythritol + Diphosphate (R05633, EC 2.7.7.60). Catalysed by 2-C-methyl-D-erythritol 4-phosphate cytidylyltransferase: AR543_22070.
(4) 4-(Cytidine 5'-diphospho)-2-C-methyl-D-erythritol <=> 2-Phospho-4-(cytidine 5'-diphospho)-2-C-methyl-D-erythritol. 4-(Cytidine 5'-diphospho)-2-C-methyl-D-erythritol + ATP <=> 2-Phospho-4-(cytidine 5'-diphospho)-2-C-methyl-D-erythritol + ADP (R05634, EC 2.7.1.148). Catalysed by 4-diphosphocytidyl-2-C-methyl-D-erythritol kinase: AR543_03020.
(5) 2-Phospho-4-(cytidine 5'-diphospho)-2-C-methyl-D-erythritol <=> 2-C-Methyl-D-erythritol 2,4-cyclodiphosphate. 2-Phospho-4-(cytidine 5'-diphospho)-2-C-methyl-D-erythritol <=> 2-C-Methyl-D-erythritol 2,4-cyclodiphosphate + CMP (R05637, EC 4.6.1.12). Catalysed by 2-C-methyl-D-erythritol 2,4-cyclodiphosphate synthase: AR543_22065.
(6) 2-C-Methyl-D-erythritol 2,4-cyclodiphosphate <=> 1-Hydroxy-2-methyl-2-butenyl 4-diphosphate. 2-C-Methyl-D-erythritol 2,4-cyclodiphosphate + 2 Reduced ferredoxin <=> 1-Hydroxy-2-methyl-2-butenyl 4-diphosphate + H2O + 2 Oxidized ferredoxin (R08689, EC 1.17.7.1). Catalysed by (E)-4-hydroxy-3-methylbut-2-enyl-diphosphate synthase: AR543_20045. Alternatively: 1-Hydroxy-2-methyl-2-butenyl 4-diphosphate + H2O + Oxidized flavodoxin <=> 2-C-Methyl-D-erythritol 2,4-cyclodiphosphate + Reduced flavodoxin (R10859, EC 1.17.7.3). Catalysed by (E)-4-hydroxy-3-methylbut-2-enyl-diphosphate synthase: AR543_20045.
(7) 1-Hydroxy-2-methyl-2-butenyl 4-diphosphate <=> Isopentenyl diphosphate. 1-Hydroxy-2-methyl-2-butenyl 4-diphosphate + 2 Reduced ferredoxin + 2 H+ <=> Isopentenyl diphosphate + 2 Oxidized ferredoxin + H2O (R05884, EC 1.17.7.4). Catalysed by 4-hydroxy-3-methylbut-2-en-1-yl diphosphate reductase: AR543_09415.
(8) Isopentenyl diphosphate <=> Dimethylallyl diphosphate (R01123, EC 5.3.3.2). Catalysed by isopentenyl-diphosphate Delta-isomerase: AR543_22755.

Shikimate pathway, phosphoenolpyruvate + erythrose-4P => chorismate (module M00022, complete in this genome)
(1) Phosphoenolpyruvate + D-Erythrose 4-phosphate <=> 2-Dehydro-3-deoxy-D-arabino-heptonate 7-phosphate. Phosphoenolpyruvate + D-Erythrose 4-phosphate + H2O <=> 2-Dehydro-3-deoxy-D-arabino-heptonate 7-phosphate + Orthophosphate (R01826, EC 2.5.1.54). Catalysed by 3-deoxy-7-phosphoheptulonate synthase: AR543_09420.
(2) 2-Dehydro-3-deoxy-D-arabino-heptonate 7-phosphate <=> 3-Dehydroquinate. 2-Dehydro-3-deoxy-D-arabino-heptonate 7-phosphate <=> 3-Dehydroquinate + Orthophosphate (R03083, EC 4.2.3.4). Catalysed by 3-dehydroquinate synthase: AR543_16520.
(3) 3-Dehydroquinate <=> 3-Dehydroshikimate. 3-Dehydroquinate <=> 3-Dehydroshikimate + H2O (R03084, EC 4.2.1.10). Catalysed by 3-dehydroquinate dehydratase I: AR543_06865.
(4) 3-Dehydroshikimate <=> Shikimate. Shikimate + NADP+ <=> 3-Dehydroshikimate + NADPH + H+ (R02413, EC 1.1.1.25). Catalysed by shikimate dehydrogenase: AR543_18370.
(5) Shikimate <=> Shikimate 3-phosphate. ATP + Shikimate <=> ADP + Shikimate 3-phosphate (R02412, EC 2.7.1.71). Catalysed by shikimate kinase: AR543_17610.
(6) Shikimate 3-phosphate <=> 5-O-(1-Carboxyvinyl)-3-phosphoshikimate. Phosphoenolpyruvate + Shikimate 3-phosphate <=> Orthophosphate + 5-O-(1-Carboxyvinyl)-3-phosphoshikimate (R03460, EC 2.5.1.19). Catalysed by 3-phosphoshikimate 1-carboxyvinyltransferase: AR543_17600.
(7) 5-O-(1-Carboxyvinyl)-3-phosphoshikimate <=> Chorismate. 5-O-(1-Carboxyvinyl)-3-phosphoshikimate <=> Chorismate + Orthophosphate (R01714, EC 4.2.3.5). Catalysed by chorismate synthase: AR543_16525.

Threonine biosynthesis, aspartate => homoserine => threonine (module M00018, complete in this genome)
(1) L-Aspartate <=> 4-Phospho-L-aspartate. ATP + L-Aspartate <=> ADP + 4-Phospho-L-aspartate (R00480, EC 2.7.2.4). Catalysed by aspartate kinase: AR543_11505, AR543_16985.
(2) 4-Phospho-L-aspartate <=> L-Aspartate 4-semialdehyde. L-Aspartate 4-semialdehyde + Orthophosphate + NADP+ <=> 4-Phospho-L-aspartate + NADPH + H+ (R02291, EC 1.2.1.11). Catalysed by aspartate-semialdehyde dehydrogenase: AR543_11500.
(3) L-Aspartate 4-semialdehyde <=> L-Homoserine. L-Homoserine + NAD+ <=> L-Aspartate 4-semialdehyde + NADH + H+ (R01773, EC 1.1.1.3). Catalysed by homoserine dehydrogenase: AR543_19885. Alternatively: L-Homoserine + NADP+ <=> L-Aspartate 4-semialdehyde + NADPH + H+ (R01775, EC 1.1.1.3). Catalysed by homoserine dehydrogenase: AR543_19885.
(4) L-Homoserine <=> O-Phospho-L-homoserine. ATP + L-Homoserine <=> ADP + O-Phospho-L-homoserine (R01771, EC 2.7.1.39). Catalysed by homoserine kinase: AR543_19880; homoserine kinase type II: AR543_10890.
(5) O-Phospho-L-homoserine <=> L-Threonine. O-Phospho-L-homoserine + H2O <=> L-Threonine + Orthophosphate (R01466, EC 4.2.3.1). Catalysed by threonine synthase: AR543_13000, AR543_19115.

Pantothenate biosynthesis, valine/L-aspartate => pantothenate (module M00119, complete in this genome)
(1) L-Valine <=> 3-Methyl-2-oxobutanoic acid. Reaction R01214 (AR543_01440), as in step 5 of module M00019.
(2) 3-Methyl-2-oxobutanoic acid <=> 2-Dehydropantoate. 5,10-Methylenetetrahydrofolate + 3-Methyl-2-oxobutanoic acid + H2O <=> Tetrahydrofolate + 2-Dehydropantoate (R01226, EC 2.1.2.11). Catalysed by 3-methyl-2-oxobutanoate hydroxymethyltransferase: AR543_16345.
(3) 2-Dehydropantoate <=> (R)-Pantoate. (R)-Pantoate + NADP+ <=> 2-Dehydropantoate + NADPH + H+ (R02472, EC 1.1.1.169). Catalysed by 2-dehydropantoate 2-reductase: AR543_07800, AR543_17960.
(4) New starting compound: L-Aspartate <=> beta-Alanine. L-Aspartate <=> beta-Alanine + CO2 (R00489, EC 4.1.1.11). Catalysed by aspartate 1-decarboxylase: AR543_16335.
(5) (R)-Pantoate + beta-Alanine <=> Pantothenate. ATP + (R)-Pantoate + beta-Alanine <=> AMP + Diphosphate + Pantothenate (R02473, EC 6.3.2.1). Catalysed by pantoate--beta-alanine ligase: AR543_16340.

Leucine biosynthesis, 2-oxoisovalerate => 2-oxoisocaproate (module M00432, complete in this genome)
(1) 3-Methyl-2-oxobutanoic acid + Acetyl-CoA <=> alpha-Isopropylmalate. alpha-Isopropylmalate + CoA <=> Acetyl-CoA + 3-Methyl-2-oxobutanoic acid + H2O (R01213, EC 2.3.3.13). Catalysed by 2-isopropylmalate synthase: AR543_09165, AR543_10460.
(2) alpha-Isopropylmalate <=> (2R,3S)-3-Isopropylmalate. alpha-Isopropylmalate <=> 2-Isopropylmaleate + H2O (R03968, EC 4.2.1.33). Catalysed by 3-isopropylmalate/(R)-2-methylmalate dehydratase large subunit: AR543_16205; 3-isopropylmalate/(R)-2-methylmalate dehydratase small subunit: AR543_16200. Then: (2R,3S)-3-Isopropylmalate <=> 2-Isopropylmaleate + H2O (R04001, EC 4.2.1.33). Catalysed by 3-isopropylmalate/(R)-2-methylmalate dehydratase large subunit: AR543_16205; 3-isopropylmalate/(R)-2-methylmalate dehydratase small subunit: AR543_16200.
(3) (2R,3S)-3-Isopropylmalate => 4-Methyl-2-oxopentanoate. (2R,3S)-3-Isopropylmalate + NAD+ <=> (2S)-2-Isopropyl-3-oxosuccinate + NADH + H+ (R04426, EC 1.1.1.85). Catalysed by 3-isopropylmalate dehydrogenase: AR543_09180. Then: 4-Methyl-2-oxopentanoate + CO2 <=> (2S)-2-Isopropyl-3-oxosuccinate (R01652). Non-enzymatic.

dTDP-L-Rha biosynthesis, Glc-1P => dTDP-L-Rha (module M00793, complete in this genome)
(1) D-Glucose 1-phosphate <=> dTDP-glucose. dTTP + D-Glucose 1-phosphate <=> Diphosphate + dTDP-glucose (R02328, EC 2.7.7.24). Catalysed by glucose-1-phosphate thymidylyltransferase: AR543_22225.
(2) dTDP-glucose <=> dTDP-4-oxo-6-deoxy-D-glucose. dTDP-glucose <=> dTDP-4-oxo-6-deoxy-D-glucose + H2O (R06513, EC 4.2.1.46). Catalysed by dTDP-glucose 4,6-dehydratase: AR543_22215.
(3) dTDP-4-oxo-6-deoxy-D-glucose <=> dTDP-4-dehydro-beta-L-rhamnose (R06514, EC 5.1.3.13). Catalysed by dTDP-4-dehydrorhamnose 3,5-epimerase: AR543_22220.
(4) dTDP-4-dehydro-beta-L-rhamnose <=> dTDP-L-rhamnose. dTDP-L-rhamnose + NADP+ <=> dTDP-4-dehydro-beta-L-rhamnose + NADPH + H+ (R02777, EC 1.1.1.133). Catalysed by dTDP-4-dehydrorhamnose reductase: AR543_22210.

C10-C20 isoprenoid biosynthesis, bacteria (module M00364, complete in this genome)
(1) Dimethylallyl diphosphate + Isopentenyl diphosphate <=> Geranyl diphosphate. Dimethylallyl diphosphate + Isopentenyl diphosphate <=> Diphosphate + Geranyl diphosphate (R01658, EC 2.5.1.1). Catalysed by geranylgeranyl diphosphate synthase, type II: AR543_16935.
(2) Geranyl diphosphate + Isopentenyl diphosphate <=> trans,trans-Farnesyl diphosphate. Geranyl diphosphate + Isopentenyl diphosphate <=> Diphosphate + trans,trans-Farnesyl diphosphate (R02003, EC 2.5.1.10). Catalysed by geranylgeranyl diphosphate synthase, type II: AR543_16935.
(3) trans,trans-Farnesyl diphosphate + Isopentenyl diphosphate <=> Geranylgeranyl diphosphate. trans,trans-Farnesyl diphosphate + Isopentenyl diphosphate <=> Diphosphate + Geranylgeranyl diphosphate (R02061, EC 2.5.1.29). Catalysed by geranylgeranyl diphosphate synthase, type II: AR543_16935.

Cysteine biosynthesis, serine => cysteine (module M00021, complete in this genome)
(1) L-Serine <=> O-Acetyl-L-serine. L-Serine + Acetyl-CoA <=> O-Acetyl-L-serine + CoA (R00586, EC 2.3.1.30). Catalysed by serine O-acetyltransferase: AR543_22055.
(2) O-Acetyl-L-serine + Hydrogen sulfide <=> L-Cysteine. O-Acetyl-L-serine + Hydrogen sulfide <=> L-Cysteine + Acetate (R00897, EC 2.5.1.47). Catalysed by cysteine synthase: AR543_03145, AR543_07760.

Heme biosynthesis, plants and bacteria, glutamate => heme (module M00121, partly present)
(1) L-Glutamate <=> L-Glutamyl-tRNA(Glu). Reaction R05578. No gene is listed for this step.
(2) L-Glutamyl-tRNA(Glu) <=> (S)-4-Amino-5-oxopentanoate. L-Glutamyl-tRNA(Glu) + NADPH + H+ <=> (S)-4-Amino-5-oxopentanoate + tRNA(Glu) + NADP+ (R04109, EC 1.2.1.70). Catalysed by glutamyl-tRNA reductase: AR543_20020.
(3) (S)-4-Amino-5-oxopentanoate <=> 5-Aminolevulinate. 5-Aminolevulinate <=> (S)-4-Amino-5-oxopentanoate (R02272, EC 5.4.3.8). Catalysed by glutamate-1-semialdehyde 2,1-aminomutase: AR543_05610, AR543_19990.
(4) 5-Aminolevulinate <=> Porphobilinogen. 2 5-Aminolevulinate <=> Porphobilinogen + 2 H2O (R00036, EC 4.2.1.24). Catalysed by porphobilinogen synthase: AR543_19995.
(5) Porphobilinogen <=> Hydroxymethylbilane. 4 Porphobilinogen + H2O <=> Hydroxymethylbilane + 4 Ammonia (R00084, EC 2.5.1.61). Catalysed by hydroxymethylbilane synthase: AR543_20005.
(6) Hydroxymethylbilane <=> Uroporphyrinogen III. Hydroxymethylbilane <=> Uroporphyrinogen III + H2O (R03165, EC 4.2.1.75). Catalysed by uroporphyrinogen-III synthase: AR543_13080, AR543_13960; uroporphyrinogen III methyltransferase / synthase: AR543_20000.
(7) Uroporphyrinogen III <=> Coproporphyrinogen III. Uroporphyrinogen III <=> Coproporphyrinogen III + 4 CO2 (R03197, EC 4.1.1.37). Catalysed by uroporphyrinogen decarboxylase: AR543_10270.
(8) Coproporphyrinogen III <=> Protoporphyrinogen IX. Coproporphyrinogen III + 2 S-Adenosyl-L-methionine <=> Protoporphyrinogen IX + 2 CO2 + 2 L-Methionine + 2 5'-Deoxyadenosine (R06895, EC 1.3.98.3). Catalysed by oxygen-independent coproporphyrinogen III oxidase: AR543_20160.
(9) Protoporphyrinogen IX <=> Protoporphyrin. Protoporphyrinogen IX + 3 Oxygen <=> Protoporphyrin + 3 Hydrogen peroxide (R03222, EC 1.3.3.4). Catalysed by protoporphyrinogen/coproporphyrinogen III oxidase: AR543_10280, AR543_14610.
(10) Protoporphyrin <=> Heme. Protoporphyrin + Fe2+ <=> Heme + 2 H+ (R00310, EC 4.98.1.1). Catalysed by protoporphyrin/coproporphyrin ferrochelatase: AR543_10275.

Riboflavin biosynthesis, plants and bacteria, GTP => riboflavin/FMN/FAD (module M00125, partly present)
(1) GTP <=> 2,5-Diamino-6-(5-phospho-D-ribosylamino)pyrimidin-4(3H)-one. GTP + 4 H2O <=> Formate + 2,5-Diamino-6-(5-phospho-D-ribosylamino)pyrimidin-4(3H)-one + 2 Orthophosphate (R00425, EC 3.5.4.25). Catalysed by GTP cyclohydrolase II: AR543_04495.
(2) 2,5-Diamino-6-(5-phospho-D-ribosylamino)pyrimidin-4(3H)-one <=> 5-Amino-6-(5'-phosphoribosylamino)uracil. 2,5-Diamino-6-(5-phospho-D-ribosylamino)pyrimidin-4(3H)-one + H2O <=> 5-Amino-6-(5'-phosphoribosylamino)uracil + Ammonia (R03459, EC 3.5.4.26). Catalysed by diaminohydroxyphosphoribosylaminopyrimidine deaminase / 5-amino-6-(5-phosphoribosylamino)uracil reductase: AR543_16720.
(3) 5-Amino-6-(5'-phosphoribosylamino)uracil <=> 5-Amino-6-(5'-phospho-D-ribitylamino)uracil. 5-Amino-6-(5'-phospho-D-ribitylamino)uracil + NADP+ <=> 5-Amino-6-(5'-phosphoribosylamino)uracil + NADPH + H+ (R03458, EC 1.1.1.193). Catalysed by diaminohydroxyphosphoribosylaminopyrimidine deaminase / 5-amino-6-(5-phosphoribosylamino)uracil reductase: AR543_16720.
(4) 5-Amino-6-(5'-phospho-D-ribitylamino)uracil <=> 5-Amino-6-(1-D-ribitylamino)uracil. 5-Amino-6-(5'-phospho-D-ribitylamino)uracil + H2O <=> 5-Amino-6-(1-D-ribitylamino)uracil + Orthophosphate (R07280, EC 3.1.3.104). Catalysed by 5-amino-6-(5-phospho-D-ribitylamino)uracil phosphatase: AR543_20740.
(5) New starting compound: D-Ribulose 5-phosphate <=> L-3,4-Dihydroxybutan-2-one 4-phosphate. Reaction R07281. No gene is listed for this step.
(6) 5-Amino-6-(1-D-ribitylamino)uracil + L-3,4-Dihydroxybutan-2-one 4-phosphate <=> 6,7-Dimethyl-8-(D-ribityl)lumazine. 5-Amino-6-(1-D-ribitylamino)uracil + L-3,4-Dihydroxybutan-2-one 4-phosphate <=> 6,7-Dimethyl-8-(D-ribityl)lumazine + 2 H2O + Orthophosphate (R04457, EC 2.5.1.78). Catalysed by 6,7-dimethyl-8-ribityllumazine synthase: AR543_16705.
(7) 6,7-Dimethyl-8-(D-ribityl)lumazine <=> Riboflavin. 2 6,7-Dimethyl-8-(D-ribityl)lumazine <=> Riboflavin + 5-Amino-6-(1-D-ribitylamino)uracil (R00066, EC 2.5.1.9). Catalysed by riboflavin synthase: AR543_16715.
(8) Riboflavin <=> FMN. ATP + Riboflavin <=> ADP + FMN (R00549, EC 2.7.1.26). Catalysed by riboflavin kinase / FMN adenylyltransferase: AR543_11475.
(9) FMN <=> FAD. ATP + FMN <=> Diphosphate + FAD (R00161, EC 2.7.7.2). Catalysed by riboflavin kinase / FMN adenylyltransferase: AR543_11475.

Lysine biosynthesis, DAP aminotransferase pathway, aspartate => lysine (module M00527, partly present)
(1) L-Aspartate <=> 4-Phospho-L-aspartate. Reaction R00480 (AR543_11505, AR543_16985), as in step 1 of module M00018.
(2) 4-Phospho-L-aspartate <=> L-Aspartate 4-semialdehyde. Reaction R02291 (AR543_11500), as in step 2 of module M00018.
(3) L-Aspartate 4-semialdehyde <=> (2S,4S)-4-Hydroxy-2,3,4,5-tetrahydrodipicolinate. L-Aspartate 4-semialdehyde + Pyruvate <=> (2S,4S)-4-Hydroxy-2,3,4,5-tetrahydrodipicolinate + H2O (R10147, EC 4.3.3.7). Catalysed by 4-hydroxy-tetrahydrodipicolinate synthase: AR543_11510.
(4) (2S,4S)-4-Hydroxy-2,3,4,5-tetrahydrodipicolinate <=> 2,3,4,5-Tetrahydrodipicolinate. 2,3,4,5-Tetrahydrodipicolinate + NAD+ + H2O <=> (2S,4S)-4-Hydroxy-2,3,4,5-tetrahydrodipicolinate + NADH + H+ (R04198, EC 1.17.1.8). Catalysed by 4-hydroxy-tetrahydrodipicolinate reductase: AR543_16375. Alternatively: 2,3,4,5-Tetrahydrodipicolinate + NADP+ + H2O <=> (2S,4S)-4-Hydroxy-2,3,4,5-tetrahydrodipicolinate + NADPH + H+ (R04199, EC 1.17.1.8). Catalysed by 4-hydroxy-tetrahydrodipicolinate reductase: AR543_16375.
(5) 2,3,4,5-Tetrahydrodipicolinate <=> LL-2,6-Diaminoheptanedioate. Reaction R07613. No gene is listed for this step.
(6) LL-2,6-Diaminoheptanedioate <=> meso-2,6-Diaminoheptanedioate (R02735, EC 5.1.1.7). Catalysed by diaminopimelate epimerase: AR543_17465.
(7) meso-2,6-Diaminoheptanedioate <=> L-Lysine. meso-2,6-Diaminoheptanedioate <=> L-Lysine + CO2 (R00451, EC 4.1.1.20). Catalysed by diaminopimelate decarboxylase: AR543_16765.

Siroheme biosynthesis, glutamyl-tRNA => siroheme (module M00846, partly present)
(1) L-Glutamyl-tRNA(Glu) <=> (S)-4-Amino-5-oxopentanoate. Reaction R04109 (AR543_20020), as in step 2 of module M00121.
(2) (S)-4-Amino-5-oxopentanoate <=> 5-Aminolevulinate. Reaction R02272 (AR543_05610, AR543_19990), as in step 3 of module M00121.
(3) 5-Aminolevulinate <=> Porphobilinogen. Reaction R00036 (AR543_19995), as in step 4 of module M00121.
(4) Porphobilinogen <=> Hydroxymethylbilane. Reaction R00084 (AR543_20005), as in step 5 of module M00121.
(5) Hydroxymethylbilane <=> Uroporphyrinogen III. Reaction R03165 (AR543_13080, AR543_13960, AR543_20000), as in step 6 of module M00121.
(6) Uroporphyrinogen III <=> Precorrin 2. 2 S-Adenosyl-L-methionine + Uroporphyrinogen III <=> 2 S-Adenosyl-L-homocysteine + Precorrin 2 (R03194, EC 2.1.1.107). Catalysed by uroporphyrin-III C-methyltransferase: AR543_00565; uroporphyrinogen III methyltransferase / synthase: AR543_20000.
(7) Precorrin 2 <=> Sirohydrochlorin. Precorrin 2 + NAD+ <=> Sirohydrochlorin + NADH + H+ (R03947, EC 1.3.1.76). Catalysed by precorrin-2 dehydrogenase: AR543_20010.
(8) Sirohydrochlorin <=> Siroheme. Reaction R02864. No gene is listed for this step.

Tryptophan biosynthesis, chorismate => tryptophan (module M00023, partly present)
(1) Chorismate <=> Anthranilate. Chorismate + Ammonia <=> Anthranilate + Pyruvate + H2O (R00985, EC 4.1.3.27). Catalysed by anthranilate synthase component I: AR543_16510. Alternatively: Chorismate + L-Glutamine <=> Anthranilate + Pyruvate + L-Glutamate (R00986, EC 4.1.3.27). Catalysed by anthranilate synthase component I: AR543_16510.
(2) Anthranilate <=> N-(5-Phospho-D-ribosyl)anthranilate. N-(5-Phospho-D-ribosyl)anthranilate + Diphosphate <=> Anthranilate + 5-Phospho-alpha-D-ribose 1-diphosphate (R01073, EC 2.4.2.18). Catalysed by anthranilate phosphoribosyltransferase: AR543_00545, AR543_16505.
(3) N-(5-Phospho-D-ribosyl)anthranilate <=> 1-(2-Carboxyphenylamino)-1-deoxy-D-ribulose 5-phosphate (R03509, EC 5.3.1.24). Catalysed by phosphoribosylanthranilate isomerase: AR543_16495.
(4) 1-(2-Carboxyphenylamino)-1-deoxy-D-ribulose 5-phosphate <=> Indoleglycerol phosphate. 1-(2-Carboxyphenylamino)-1-deoxy-D-ribulose 5-phosphate <=> Indoleglycerol phosphate + CO2 + H2O (R03508, EC 4.1.1.48). Catalysed by indole-3-glycerol phosphate synthase: AR543_16500.
(5) Indoleglycerol phosphate <=> L-Tryptophan. L-Serine + Indoleglycerol phosphate <=> L-Tryptophan + D-Glyceraldehyde 3-phosphate + H2O (R02722, EC 4.2.1.20). Catalysed by tryptophan synthase alpha chain: AR543_16485; tryptophan synthase beta chain: AR543_16490.

Lycopene biosynthesis, geranylgeranyl-PP => lycopene (module M00097, partly present)
(1) Geranylgeranyl diphosphate <=> Prephytoene diphosphate. Reaction R02065. No gene is listed for this step.
(2) Prephytoene diphosphate <=> 15-cis-Phytoene. Reaction R04218. No gene is listed for this step.
(3) 15-cis-Phytoene <=> 15,9'-dicis-Phytofluene. 15-cis-Phytoene + Plastoquinone <=> 15,9'-dicis-Phytofluene + Plastoquinol (R09653, EC 1.3.5.5). Catalysed by 15-cis-phytoene desaturase: AR543_01825.
(4) 15,9'-dicis-Phytofluene <=> 9,15,9'-tricis-zeta-Carotene. 15,9'-dicis-Phytofluene + Plastoquinone <=> 9,15,9'-tricis-zeta-Carotene + Plastoquinol (R09654, EC 1.3.5.5). Catalysed by 15-cis-phytoene desaturase: AR543_01825.
(5) 9,15,9'-tricis-zeta-Carotene <=> 9,9'-dicis-zeta-Carotene. Reaction R09655. No gene is listed for this step.
(6) 9,9'-dicis-zeta-Carotene <=> 7,9,9'-tricis-Neurosporene. Reaction R09656. No gene is listed for this step.
(7) 7,9,9'-tricis-Neurosporene <=> 7,9,7',9'-tetracis-Lycopene. Reaction R09658. No gene is listed for this step.
(8) 7,9,7',9'-tetracis-Lycopene <=> Lycopene. Reaction R07512. No gene is listed for this step.
(9) From the product of step 2: 15-cis-Phytoene <=> all-trans-Phytofluene. 15-cis-Phytoene + Acceptor <=> all-trans-Phytofluene + Reduced acceptor (R09692, EC 1.3.99.28, 1.3.99.29, 1.3.99.31). Catalysed by phytoene desaturase: AR543_22775.
(10) all-trans-Phytofluene <=> all-trans-zeta-Carotene. all-trans-Phytofluene + Acceptor <=> all-trans-zeta-Carotene + Reduced acceptor (R04787, EC 1.3.5.5, 1.3.99.28, 1.3.99.29, 1.3.99.31). Catalysed by 15-cis-phytoene desaturase: AR543_01825; phytoene desaturase: AR543_22775.
(11) all-trans-zeta-Carotene <=> all-trans-Neurosporene. all-trans-zeta-Carotene + Reduced acceptor + Oxygen <=> all-trans-Neurosporene + 2 H2O + Acceptor (R04798, EC 1.3.99.26, 1.3.99.28, 1.3.99.31). Catalysed by phytoene desaturase: AR543_22775.
(12) all-trans-Neurosporene <=> Lycopene. all-trans-Neurosporene + Reduced acceptor + Oxygen <=> Lycopene + Acceptor + 2 H2O (R04800, EC 1.3.99.26, 1.3.99.31). Catalysed by phytoene desaturase: AR543_22775.

Ornithine-ammonia cycle (module M00978, partly present)
(1) Ammonia <=> L-Glutamine. ATP + L-Glutamate + Ammonia <=> ADP + Orthophosphate + L-Glutamine (R00253, EC 6.3.1.2). Catalysed by glutamine synthetase: AR543_09425, AR543_15295.
(2) L-Glutamine <=> Carbamoyl phosphate. 2 ATP + L-Glutamine + HCO3- + H2O <=> 2 ADP + Orthophosphate + L-Glutamate + Carbamoyl phosphate (R00575, EC 6.3.5.5). Catalysed by carbamoyl-phosphate synthase large subunit: AR543_17785; carbamoyl-phosphate synthase small subunit: AR543_17790.
(3) Carbamoyl phosphate <=> L-Citrulline. Carbamoyl phosphate + L-Ornithine <=> Orthophosphate + L-Citrulline (R01398, EC 2.1.3.3). Catalysed by ornithine carbamoyltransferase: AR543_22400.
